Cysteine and methionine metabolism in Arthrobacter sp. Rue61a
Subsystem of Path2Models BMID000000142297, a genome-scale metabolic model of Arthrobacter sp. Rue61a. It holds 23 reactions and 23 genes.
The model assigns no subsystems; reactions are grouped by the KEGG pathway of their KEGG reaction, so a group may be only a fragment of its pathway. Arrows are two-way because the pipeline did not curate directions.

reaction | equation | compartment | EC | gene rule | PMID
L-serine hydro-lyase (adding homocysteine; L-cystathionine-forming) | H2O + L-cystathionine dizwitterion ⇌ homocysteine zwitterion + L-serine | intracellular | 4.2.1.22 | ARUE_c31870 or ARUE_c37930 | -
O4-succinyl-L-homoserine:hydrogen sulfide S-(3-amino-3-carboxypropyl)transferase | O-succinyl-L-homoserinate(1-) + hydrogen sulfide ⇌ homocysteine zwitterion + succinate(2-) | intracellular | 2.5.1.-, 2.5.1.48, 4.2.99.9 | ARUE_c37990 | -
5-Methyltetrahydropteroyltri-L-glutamate:L-homocysteine S-methyltransferase | homocysteine zwitterion + 5-methyltetrahydropteroyltri-L-glutamate(4-) ⇌ tetrahydropteroyltri-L-glutamate(4-) + L-methionine zwitterion | intracellular | 2.1.1.14 | ARUE_c19910 or ARUE_c32370 | -
ATP:L-methionine S-adenosyltransferase | H2O + ATP + L-methionine zwitterion ⇌ diphosphate(3-) + S-adenosyl-L-methionine + phosphate | intracellular | 2.5.1.6 | ARUE_c24140 | -
S-Adenosyl-L-methionine:L-homocysteine S-methyltransferase | H(+) + S-adenosyl-L-homocysteine + L-methionine zwitterion ⇌ homocysteine zwitterion + S-adenosyl-L-methionine | intracellular | 2.1.1.-, 2.1.1.10 | ARUE_c32370 or ARUE_c19910 | -
S-Adenosyl-L-homocysteine hydrolase | S-adenosyl-L-homocysteine + H2O ⇌ homocysteine zwitterion + adenosine | intracellular | 3.3.1.1 | ARUE_c12530 | -
O-acetyl-L-homoserine:hydrogen sulfide S-(3-amino-3-carboxypropyl)transferase | O-acetyl-L-homoserine zwitterion + hydrogen sulfide ⇌ homocysteine zwitterion + acetate | intracellular | 2.5.1.49, 4.2.99.10, 4.2.99.8 | ARUE_c13890 | -
O3-acetyl-L-serine:hydrogen-sulfide 2-amino-2-carboxyethyltransferase | acetate + L-cysteine zwitterion ⇌ O-acetyl-L-serine zwitterion + hydrogen sulfide | intracellular | 2.5.1.47, 2.5.1.49, 2.5.1.65, 4.2.99.8 | ARUE_c25710 or ARUE_c27840 | -
acetyl-CoA:L-serine O-acetyltransferase | CoA + O-acetyl-L-serine zwitterion ⇌ acetyl-CoA(4-) + L-serine | intracellular | 2.3.1.30 | ARUE_c25720 | -
Acetyl-CoA:L-homoserine O-acetyltransferase | CoA + O-acetyl-L-homoserine zwitterion ⇌ acetyl-CoA(4-) + L-homoserine zwitterion | intracellular | 2.3.1.31 | ARUE_c13900 | -
L-Homoserine:NAD+ oxidoreductase | H(+) + NADH(2-) + L-aspartate 4-semialdehyde ⇌ L-homoserine zwitterion + NAD(+) | intracellular | 1.1.1.3 | ARUE_c27680 | -
L-homoserine:NADP+ oxidoreductase | H(+) + L-aspartate 4-semialdehyde + NADPH ⇌ L-homoserine zwitterion + NADP(+) | intracellular | 1.1.1.3 | ARUE_c27680 | -
L-Aspartate-4-semialdehyde:NADP+ oxidoreductase (phosphorylating) | H(+) + 4-phosphonato-L-aspartic acid(2-) + NADPH ⇌ L-aspartate 4-semialdehyde + NADP(+) + phosphate | intracellular | 1.2.1.11 | ARUE_c31430 | -
L-Serine hydro-lyase | 2-aminoacrylic acid + H2O ⇌ L-serine | intracellular | 4.3.1.17 | ARUE_c09420 or ARUE_c39660 or ARUE_c41430 | -
O-acetyl-L-homoserine acetate-lyase (L-homocysteine forming) | H(+) + thioredoxin + trioxidosulfanidosulfate(1-) + O-acetyl-L-homoserine zwitterion ⇌ homocysteine zwitterion + thioredoxin disulfide + acetate + HSO(3)(-) | intracellular | 2.5.1.49 | ARUE_c13890 | -
5-Methyltetrahydrofolate:L-homocysteine S-methyltransferase | L-methionine zwitterion + (6S)-5,6,7,8-tetrahydrofolate ⇌ homocysteine zwitterion + 5-methyltetrahydrofolate(2-) | intracellular | 2.1.1.13, 2.1.1.14 | ARUE_c19910 or ARUE_c32370 | -
Trimethylaminoacetate:L-homosysteine S-methyltransferase | homocysteine zwitterion + betaine ⇌ N,N-dimethylglycine zwitterion + L-methionine zwitterion | intracellular | 2.1.1.5 | ARUE_c19910 or ARUE_c32370 | -
3-Mercaptopyruvate:cyanide sulfurtransferase | pyruvate + trioxidosulfanidosulfate(1-) ⇌ 3-mercaptopyruvate + HSO(3)(-) | intracellular | 2.8.1.2 | ARUE_c07730 or ARUE_c17120 or ARUE_c27830 | -
L-cysteine:2-oxoglutarate aminotransferase | 2-oxoglutarate + L-cysteine zwitterion ⇌ 3-mercaptopyruvate + glutamate(1-) | intracellular | 2.6.1.1 | ARUE_c14760 or ARUE_c40540 | -
L-Cysteine:2-oxoglutarate aminotransferase | 2-oxoglutarate + L-cysteine zwitterion ⇌ 3-mercaptopyruvate + L-glutamate | intracellular | 2.6.1.1, 2.6.1.3 | ARUE_c14760 or ARUE_c40540 | -
L-cysteate:2-oxoglutarate aminotransferase | 2-oxoglutarate + L-cysteate(1-) ⇌ 3-sulfonatopyruvate(2-) + L-glutamate | intracellular | 2.6.1.1 | ARUE_c14760 or ARUE_c40540 | -
3-sulfino-L-alanine:2-oxoglutarate aminotransferase | 2-oxoglutarate + 3-sulfino-L-alanine ⇌ 3-sulfinyl-pyruvate + L-glutamate | intracellular | 2.6.1.-, 2.6.1.1 | ARUE_c14760 or ARUE_c40540 | -
ATP:L-aspartate 4-phosphotransferase | ATP + L-aspartate(1-) ⇌ 4-phosphonato-L-aspartic acid(2-) + ADP | intracellular | 2.7.2.4 | ARUE_c06250 | -